TBhypo680_SEED_model (celawson87/reverseEcology), a genome-scale metabolic model of an organism or community that the file does not name: subsystems with one or two reactions
The model file names no subsystems; reactions are grouped by the subsystem or pathway that their identifiers have in BiGG, VMH, KEGG or MetaCyc, so a group may be only a fragment of its pathway.

1. Butanoyl-CoA:(acceptor) 2,3-oxidoreductase, EC 1.3.99.2
   H+ + Crotonyl-CoA + NADH -> NAD + Butyryl-CoA  (cytosol_0)
   Genes: kb|g.261671.CDS.1176
2. 6-Amino-2-oxohexanoate cyclation
   2-Oxo-6-aminocaproate -> delta1-Piperideine-2-carboxylate + H+ + H2O  (cytosol_0)
   Genes: unknown gene
Subsystem: Lysine degradation

1. L-Phenylalanine carboxy-lyase, EC 4.1.1.53
   H+ + L-Phenylalanine -> Phenethylamine + CO2  (cytosol_0)
   Genes: kb|g.261671.CDS.523
2. L-Phenylalanine:2-oxoglutarate aminotransferase, EC 2.6.1.58
   L-Phenylalanine + 2-Oxoglutarate <-> Phenylpyruvate + L-Glutamate  (cytosol_0)
   Genes: kb|g.261671.CDS.1046 and unknown gene
Subsystem: Phenylalanine metabolism

1. 1D-myo-Inositol 3-phosphate phosphahydrolase, EC 3.1.3.25
   Inositol 3-phosphate + H2O -> L-Inositol + H+ + Phosphate  (cytosol_0)
   Genes: kb|g.261671.CDS.402
2. ATP:D-glucose 6-phosphotransferase, EC 2.7.1.1
   D-Glucose + ATP <-> D-glucose-6-phosphate + ADP  (cytosol_0)
   Genes: kb|g.261671.CDS.1242
Subsystem: Streptomycin biosynthesis

1. 1-Deoxy-D-xylulose-5-phosphate pyruvate-lyase (carboxylating), EC 2.2.1.7
   Glyceraldehyde3-phosphate + H+ + Pyruvate -> 1-deoxy-D-xylulose5-phosphate + CO2  (cytosol_0)
   Genes: kb|g.261671.CDS.1252
2. ATP:thiamin-phosphate phosphotransferase, EC 2.7.4.16
   Thiamine phosphate + ATP <-> ADP + TPP  (cytosol_0)
   Genes: kb|g.261671.CDS.261
Subsystem: Thiamine metabolism

1. D-Glucose-6-phosphate:NADP+ 1-oxoreductase, EC 1.1.1.49
   NADP + D-glucose-6-phosphate <-> H+ + 6-phospho-D-glucono-1-5-lactone + NADPH  (cytosol_0)
   Genes: kb|g.261671.CDS.363
Subsystem: pentose phosphate pathway (oxidative branch) I

1. ATP:D-fructose-6-phosphate 1-phosphotransferase, EC 2.7.1.11
   ATP + D-fructose-6-phosphate <-> ADP + D-fructose-1,6-bisphosphate  (cytosol_0)
   Genes: kb|g.261671.CDS.427
2. D-Fructose-1,6-bisphosphate D-glyceraldehyde-3-phosphate-lyase, EC 4.1.2.13
   D-fructose-1,6-bisphosphate <-> Glyceraldehyde3-phosphate + Glycerone-phosphate  (cytosol_0)
   Genes: kb|g.261671.CDS.204 or kb|g.261671.CDS.964
Subsystem: Methane metabolism

1. GTP 7,8-8,9-dihydrolase, EC 3.5.4.16
   H2O + GTP -> H+ + 7,8-Dihydroneopterin 3'-triphosphate + Formate  (cytosol_0)
   Genes: kb|g.261671.CDS.1118
Subsystem: superpathway of chorismate metabolism

1. L-Alanine racemase, EC 5.1.1.1
   L-Alanine <-> D-Alanine  (cytosol_0)
   Genes: kb|g.261671.CDS.833
2. D-AlanineD-Alanine ligase (ADP-forming), EC 6.3.2.4
   ATP + 2 D-Alanine -> H+ + Phosphate + Ala-Ala + ADP  (cytosol_0)
   Genes: kb|g.261671.CDS.268
Subsystem: D-Alanine metabolism

1. myo-Inositol 4-phosphate phosphahydrolase, EC 3.1.3.25
   H2O + Inositol 4-phosphate -> L-Inositol + H+ + Phosphate  (cytosol_0)
   Genes: kb|g.261671.CDS.402
2. myo-Inositol 1-phosphate phosphahydrolase, EC 3.1.3.25
   Inositol 1-phosphate + H2O -> L-Inositol + H+ + Phosphate  (cytosol_0)
   Genes: kb|g.261671.CDS.402
Subsystem: Inositol phosphate metabolism

1. ATP:riboflavin 5'-phosphotransferase, EC 2.7.1.26
   ATP + Riboflavin <-> FMN + ADP  (cytosol_0)
   Genes: kb|g.261671.CDS.830 and kb|g.261671.CDS.830
2. ATP:FMN adenylyltransferase, EC 2.7.7.2
   ATP + FMN -> FAD + PPi  (cytosol_0)
   Genes: kb|g.261671.CDS.830 and kb|g.261671.CDS.830
Subsystem: Riboflavin metabolism

1. Pantoate beta alanine ligase AMP forming, EC 6.3.2.1
   beta-Alanine + ATP + Pantoate -> AMP + PAN + PPi  (cytosol_0)
   Genes: kb|g.261671.CDS.1114
2. 3-Oxopropanoate:NAD+ oxidoreductase (decarboxylating,, EC 1.2.1.18
   NAD + CoA + 3-Oxopropanoate <-> CO2 + NADH + Acetyl-CoA  (cytosol_0)
   Genes: kb|g.261671.CDS.1158
Subsystem: beta-Alanine metabolism

1. Formate:NAD+ oxidoreductase, EC 1.2.1.2
   NAD + Formate -> CO2 + NADH  (cytosol_0)
   Genes: kb|g.261671.CDS.725
2. hydrogen-peroxide:hydrogen-peroxide oxidoreductase, EC 1.11.1.6
   2 H2O2 -> 2 H2O + O2  (cytosol_0)
   Genes: kb|g.261671.CDS.954 or kb|g.261671.CDS.170
Subsystem: Glyoxylate and dicarboxylate metabolism

1. membrane alanyl aminopeptidase, EC 3.4.13.3
   H2O + Cys-Gly <-> L-Cysteine + Glycine  (cytosol_0)
   Genes: kb|g.261671.CDS.589 or kb|g.261671.CDS.865 or (kb|g.261671.CDS.53 or kb|g.261671.CDS.634)
Subsystem: Glutathione metabolism

1. D-Fructose 6-phosphate:D-glyceraldehyde-3-phosphate glycolaldehyde, EC 2.2.1.1
   Glyceraldehyde3-phosphate + D-fructose-6-phosphate <-> D-Erythrose4-phosphate + D-Xylulose5-phosphate  (cytosol_0)
   Genes: kb|g.261671.CDS.132 or kb|g.261671.CDS.956
2. Sedoheptulose 1,7-bisphosphate D-glyceraldehyde-3-phosphate-lyase, EC 4.1.2.13
   Sedoheptulose 1,7-bisphosphate <-> D-Erythrose4-phosphate + Glycerone-phosphate  (cytosol_0)
   Genes: kb|g.261671.CDS.204 or kb|g.261671.CDS.964
Subsystem: Carbon fixation in photosynthetic organisms

1. L-Tyrosine carboxy-lyase, EC 4.1.1.28
   H+ + L-Tyrosine -> Tyramine + CO2  (cytosol_0)
   Genes: kb|g.261671.CDS.523
Subsystem: Tyrosine metabolism

1. ATP synthase (four protons for one ATP), EC 3.6.3.14
   4 H+ [extracellular_0] + Phosphate [cytosol_0] + ADP [cytosol_0] <-> ATP [cytosol_0] + 3 H+ [cytosol_0] + H2O [cytosol_0]
   Genes: unknown genes and kb|g.261671.CDS.880 and unknown gene and kb|g.261671.CDS.315 and unknown genes
Subsystem: ATP biosynthesis

1. ATP:Sedoheptulose 7-phosphate 1-phosphotransferase, EC 2.7.1.11
   Sedoheptulose7-phosphate + ATP <-> ADP + Sedoheptulose 1,7-bisphosphate  (cytosol_0)
   Genes: kb|g.261671.CDS.427
Subsystem: sedoheptulose bisphosphate bypass

1. L-Tryptophan decarboxy-lyase, EC 4.1.1.28
   L-Tryptophan + H+ -> Tryptamine + CO2  (cytosol_0)
   Genes: kb|g.261671.CDS.523
2. L-Tryotophan indole-lyase (deaminating), EC 4.1.99.1
   L-Tryptophan + H2O -> indol + Pyruvate + NH3  (cytosol_0)
   Genes: kb|g.261671.CDS.1200
Subsystem: Tryptophan metabolism

1. NADH dehydrogenase (ubiquinone-8 ), EC 1.6.5.3
   H+ + Ubiquinone-8 + NADH -> Ubiquinol-8 + NAD  (cytosol_0)
   Genes: kb|g.261671.CDS.468 or kb|g.261671.CDS.12 or kb|g.261671.CDS.469
2. succinate dehydrogenase (irreversible), EC 1.3.99.1
   Succinate + Ubiquinone-8 <-> Ubiquinol-8 + Fumarate  (cytosol_0)
   Genes: (kb|g.261671.CDS.1011 and kb|g.261671.CDS.1012) or kb|g.261671.CDS.1012
Subsystem: aerobic respiration I (cytochrome c)

1. L-Glutamate:tRNA(Glu) ligase (AMP-forming), EC 6.1.1.24
   H+ + ATP + tRNA-Glu + L-Glutamate -> AMP + L-Glutamyl-tRNA-Glu + PPi  (cytosol_0)
   Genes: kb|g.261671.CDS.137
2. Coproporphyrinogen:oxygen oxidoreductase(decarboxylating), EC 1.3.3.3
   2 H+ + CoproporphyrinogenIII + O2 <-> 2 H2O + 2 CO2 + ProtoporphyrinogenIX  (cytosol_0)
   Genes: kb|g.261671.CDS.493
Subsystem: Porphyrin and chlorophyll metabolism

1. dihydoorotic acid dehydrogenase (quinone8), EC 1.3.3.1
   Ubiquinone-8 + S-Dihydroorotate -> Ubiquinol-8 + Orotate  (cytosol_0)
   Genes: kb|g.261671.CDS.887 and kb|g.261671.CDS.886
Subsystem: superpathway of histidine, purine, and pyrimidine biosynthesis

1. ATP:alpha-D-glucose-1-phosphate adenyltransferase, EC 2.7.7.27
   ATP + Glucose-1-phosphate <-> ADPglucose + PPi  (cytosol_0)
   Genes: kb|g.261671.CDS.746 and unknown gene
2. alpha-D-Glucoside glucohydrolase, EC 3.2.1.20
   Maltose + H2O -> 2 D-Glucose  (cytosol_0)
   Genes: (kb|g.261671.CDS.870 or kb|g.261671.CDS.602) or kb|g.261671.CDS.857
Subsystem: Starch and sucrose metabolism

1. UDP-N-acetylglucosamine:undecaprenylphosphate N-acetylglucosamine -1-phosphate transferase, EC 2.7.8.33
   UDP-N-acetylglucosamine + Undecaprenylphosphate <-> UMP + Undecaprenyl diphospho N-acetyl-glucosamine  (cytosol_0)
   Genes: kb|g.261671.CDS.323 or kb|g.261671.CDS.229
Subsystem: enterobacterial common antigen biosynthesis

1. Farnesyl diphosphate:Isopentenyl diphosphate farnesyl transferase, EC 2.5.1.-
   Isopentenyldiphosphate + Farnesyldiphosphate -> PPi + trans,trans,cis-Geranylgeranyl diphosphate  (cytosol_0)
   Genes: kb|g.261671.CDS.820 or kb|g.261671.CDS.978
Subsystem: rubber biosynthesis

1. Succinate:(acceptor) oxidoreductase, EC 1.3.99.1
   FADH2 + Fumarate -> Succinate + FAD  (cytosol_0)
   Genes: kb|g.261671.CDS.1011 and unknown gene and kb|g.261671.CDS.1012
Subsystem: Carbon fixation pathways in prokaryotes

1. Pyrophosphate phosphohydrolase, EC 3.6.1.1
   H2O + PPi -> 2 H+ + 2 Phosphate  (cytosol_0)
   Genes: kb|g.261671.CDS.879
Subsystem: (aminomethyl)phosphonate degradation

1. carbamate hydro-lyase, EC 4.2.1.104
   2 H+ + Carbamate <-> NH3 + CO2  (cytosol_0)
   Genes: unknown gene
Subsystem: Nitrogen metabolism

1. L-2-amino-3-oxobutanoate decarboxylation (spontaneous)
   L-2-Amino-acetoacetate + H+ -> Aminoacetone + CO2  (cytosol_0)
   Genes: unknown gene
Subsystem: aminopropanol phosphate biosynthesis II

1. 2-Aminoadipate 6-semialdehyde, EC 1.4.1.18
   2-Aminoadipate 6-semialdehyde -> delta1-Piperideine-6-L-carboxylate + H+ + H2O  (cytosol_0)
   Genes: unknown gene
Subsystem: Tropane, piperidine and pyridine alkaloid biosynthesis